Glycine, serine and threonine metabolism in Alteromonas macleodii
Subsystem of MIT1002_union_SEED_model (C-CoMP-STC/GEM-mit1002), a genome-scale metabolic model of Alteromonas macleodii. It holds 31 reactions and 41 genes.
The model file names no subsystems; reactions are grouped by the subsystem or pathway that their identifiers have in BiGG, VMH, KEGG or MetaCyc, so a group may be only a fragment of its pathway.

1. ATP:L-aspartate 4-phosphotransferase (rxn00337_c0), EC 2.7.2.4
   ATP + L-Aspartate <=> ADP + 4-Phospho-L-aspartate  (cytosol_0)
   Genes: MIT1002_00776 or MIT1002_00470 or MIT1002_03086

2. L-Aspartate-4-semialdehyde:NADP+ oxidoreductase (phosphorylating) (rxn01643_c0), EC 1.2.1.11
   NADPH + H+ + 4-Phospho-L-aspartate => NADP + Phosphate + L-Aspartate4-semialdehyde  (cytosol_0)
   Genes: MIT1002_01352 or MIT1002_02531

3. L-Homoserine:NAD+ oxidoreductase (rxn01301_c0), EC 1.1.1.3
   NAD + L-Homoserine <=> NADH + H+ + L-Aspartate4-semialdehyde  (cytosol_0)
   Genes: MIT1002_03086

4. L-Homoserine:NADP+ oxidoreductase (rxn01302_c0), EC 1.1.1.3
   NADP + L-Homoserine <=> NADPH + H+ + L-Aspartate4-semialdehyde  (cytosol_0)
   Genes: MIT1002_03086

5. ATP:(R)-glycerate 3-phosphotransferase (rxn01102_c0), EC 2.7.1.31
   ATP + Glycerate => ADP + H+ + 3-Phosphoglycerate  (cytosol_0)
   Genes: MIT1002_02227

6. 3-Phospho-D-glycerate:NAD+ 2-oxidoreductase (rxn01101_c0), EC 1.1.1.95
   NAD + 3-Phosphoglycerate <=> NADH + H+ + 3-Phosphonooxypyruvate  (cytosol_0)
   Genes: MIT1002_03160 or MIT1002_04054 or MIT1002_02993

7. 3-Phosphoserine:2-oxoglutarate aminotransferase (rxn02914_c0), EC 2.6.1.52
   2-Oxoglutarate + phosphoserine <=> L-Glutamate + 3-Phosphonooxypyruvate  (cytosol_0)
   Genes: MIT1002_02192

8. Glycine:2-oxoglutarate aminotransferase (rxn00275_c0), EC 2.6.1.4, 2.6.1.44
   2-Oxoglutarate + Glycine <=> L-Glutamate + Glyoxalate  (cytosol_0)
   Genes: MIT1002_02020

9. L-Serine:glyoxylate aminotransferase (rxn00424_c0), EC 2.6.1.45
   Glyoxalate + L-Serine <=> Glycine + Hydroxypyruvate  (cytosol_0)
   Genes: MIT1002_02020

10. 5,10-Methylenetetrahydrofolate:glycine hydroxymethyltransferase (rxn00692_c0), EC 2.1.2.1
   H2O + Glycine + 5-10-Methylenetetrahydrofolate <=> L-Serine + Tetrahydrofolate  (cytosol_0)
   Genes: MIT1002_00553 or MIT1002_02702

11. L-serine ammonia-lyase (rxn00165_c0), EC 4.2.1.13, 4.3.1.17, 4.3.1.19
   L-Serine => NH3 + Pyruvate  (cytosol_0)
   Genes: MIT1002_03447 or MIT1002_02006 or MIT1002_04040

12. L-Serine:pyruvate aminotransferase (rxn00422_c0), EC 2.6.1.51
   Pyruvate + L-Serine <=> L-Alanine + Hydroxypyruvate  (cytosol_0)
   Genes: MIT1002_02020

13. D-Glycerate:NADP+ 2-oxidoreductase (rxn01013_c0), EC 1.1.1.79, 1.1.1.81
   NADP + Glycerate <=> NADPH + H+ + Hydroxypyruvate  (cytosol_0)
   Genes: MIT1002_03160

14. D Glycerate NAD plus 2 oxidoreductase (rxn01011_c0), EC 1.1.1.26, 1.1.1.29, 1.1.1.81
   NAD + Glycerate <=> NADH + H+ + Hydroxypyruvate  (cytosol_0)
   Genes: MIT1002_03160 or MIT1002_04054

15. L serine hydro lyase adding 1 C indol 3 ylglycerol 3 phosphate L tryptophan and glyceraldehyde 3 phosphate forming (rxn01964_c0), EC 4.2.1.20
   L-Serine + Indoleglycerol phosphate => H2O + L-Tryptophan + Glyceraldehyde3-phosphate  (cytosol_0)
   Genes: MIT1002_01426 or MIT1002_00512 or MIT1002_01425

16. S aminomethyldihydrolipoylprotein 6S tetrahydrofolate aminomethyltransferase ammonia forming (rxn06600_c0), EC 2.1.2.10
   Tetrahydrofolate + S-Aminomethyldihydrolipoylprotein => NH3 + 5-10-Methylenetetrahydrofolate + Dihydrolipolprotein  (cytosol_0)
   Genes: MIT1002_02220 or MIT1002_02973 or MIT1002_02972

17. dihydrolipoylprotein:NAD+ oxidoreductase (rxn06493_c0), EC 1.8.1.4
   NAD + Dihydrolipolprotein <=> NADH + H+ + Lipoylprotein  (cytosol_0)
   Genes: MIT1002_02972 or MIT1002_03001 or MIT1002_02971

18. glycine lipoylprotein oxidoreductase decarboxylating and acceptor aminomethylating (rxn06377_c0), EC 1.4.4.2
   Glycine + H+ + Lipoylprotein => CO2 + S-Aminomethyldihydrolipoylprotein  (cytosol_0)
   Genes: MIT1002_02971

19. L-Arginine:glycine amidinotransferase (rxn00404_c0), EC 2.1.4.1
   Glycine + L-Arginine <=> Ornithine + Glycocyamine  (cytosol_0)
   Genes: MIT1002_03080

20. S Adenosyl L methionine glycine N methyltransferase (rxn00270_c0), EC 2.1.1.156, 2.1.1.162, 2.1.1.20
   S-Adenosyl-L-methionine + Glycine <=> S-Adenosyl-homocysteine + H+ + Sarcosine  (cytosol_0)
   Genes: MIT1002_01864

21. Acetyl CoA glycine C acetyltransferase (rxn00274_c0), EC 2.3.1.29
   Acetyl-CoA + Glycine => CoA + L-2-Amino-acetoacetate  (cytosol_0)
   Genes: MIT1002_00063

22. L-Threonine:NAD+ oxidoreductase (rxn01068_c0), EC 1.1.1.103
   NAD + L-Threonine <=> NADH + H+ + L-2-Amino-acetoacetate  (cytosol_0)
   Genes: MIT1002_00064 or MIT1002_01689 or MIT1002_02958

23. ATP:L-homoserine O-phosphotransferase (rxn01300_c0), EC 2.7.1.39
   ATP + L-Homoserine => ADP + H+ + O-Phospho-L-homoserine  (cytosol_0)
   Genes: MIT1002_03085

24. O phospho L homoserine phosphate lyase adding waterL threonine forming (rxn01069_c0), EC 4.2.3.1, 4.2.99.2
   H2O + O-Phospho-L-homoserine => Phosphate + L-Threonine  (cytosol_0)
   Genes: MIT1002_03084

25. L threonine ammonia lyase 2 oxobutanoate forming (rxn00737_c0), EC 4.3.1.19
   L-Threonine => NH3 + 2-Oxobutyrate  (cytosol_0)
   Genes: MIT1002_02006 or MIT1002_04040 or MIT1002_03447

26. O phospho L serine phosphohydrolase (rxn00420_c0), EC 3.1.3.3
   H2O + phosphoserine => Phosphate + L-Serine  (cytosol_0)
   Genes: MIT1002_02708

27. rxn12191 (rxn12191_c0), EC 1.1.1.-, 1.1.1.1
   NADP + Choline <=> NADPH + H+ + Betaine aldehyde  (cytosol_0)
   Genes: MIT1002_01447 or MIT1002_02315 or MIT1002_03255 or MIT1002_00636 or MIT1002_00371

28. p-cumic alcohol:NAD+ oxidoreductase (rxn01867_c0), EC 1.2.1.8
   H2O + NAD + Betaine aldehyde => NADH + 2 H+ + BET  (cytosol_0)
   Genes: MIT1002_02908

29. p-Cumic alcohol:NADP+ oxidoreductase (rxn01868_c0), EC 1.2.1.8
   H2O + NADP + Betaine aldehyde => NADPH + 2 H+ + BET  (cytosol_0)
   Genes: MIT1002_02908

30. choline dehydrogenase (rxn10770_c0), EC 1.1.1.1
   NAD + Choline <=> NADH + H+ + Betaine aldehyde  (cytosol_0)
   Genes: MIT1002_00371 or MIT1002_00636 or MIT1002_03255 or MIT1002_02315 or MIT1002_02909 or MIT1002_01447

31. ATP:lombricine N-phosphotransferase (rxn02620_c0), EC 2.7.3.5
   ATP + D-Lombricine => ADP + H+ + N-Phospho-D-lombricine  (cytosol_0)
   Genes: MIT1002_00648

Genes: MIT1002_02972, MIT1002_03001, MIT1002_02971, MIT1002_02908, MIT1002_03447, MIT1002_02006, MIT1002_04040, MIT1002_00776, MIT1002_00470, MIT1002_03086, MIT1002_02020, MIT1002_02227, MIT1002_00553, MIT1002_02702, MIT1002_01352, MIT1002_02531, MIT1002_03160, MIT1002_03085, MIT1002_03080, MIT1002_02708, MIT1002_01447, MIT1002_02315, MIT1002_03255, MIT1002_00636, MIT1002_00371, MIT1002_01864, MIT1002_03084, MIT1002_04054, MIT1002_02993, MIT1002_02220, MIT1002_02973, MIT1002_00064, MIT1002_01689, MIT1002_02958, MIT1002_00648, MIT1002_02909, MIT1002_01426, MIT1002_00512, MIT1002_01425, MIT1002_00063, MIT1002_02192